Organism: Homo sapiens

## Associated metabolites
PA(20:3(5Z,8Z,11Z)/PGJ2); PA(20:3(5Z,8Z,11Z)/TXB2); PA(20:3(5Z,8Z,14Z)-O(11S,12R)/10:0); PA(20:3(5Z,8Z,14Z)-O(11S,12R)/12:0); PA(20:3(5Z,8Z,14Z)-O(11S,12R)/13:0); PA(20:3(5Z,8Z,14Z)-O(11S,12R)/14:0); PA(20:3(5Z,8Z,14Z)-O(11S,12R)/14:1(9Z)); PA(20:3(5Z,8Z,14Z)-O(11S,12R)/15:0); PA(20:3(5Z,8Z,14Z)-O(11S,12R)/16:0); PA(20:3(5Z,8Z,14Z)-O(11S,12R)/16:1(9Z)); PA(20:3(5Z,8Z,14Z)-O(11S,12R)/17:0); PA(20:3(5Z,8Z,14Z)-O(11S,12R)/18:0); PA(20:3(5Z,8Z,14Z)-O(11S,12R)/18:1(11Z)); PA(20:3(5Z,8Z,14Z)-O(11S,12R)/18:1(9Z)); PA(20:3(5Z,8Z,14Z)-O(11S,12R)/18:2(9Z,11Z)); PA(20:3(5Z,8Z,14Z)-O(11S,12R)/18:2(9Z,12Z)); PA(20:3(5Z,8Z,14Z)-O(11S,12R)/18:3(6Z,9Z,12Z)); PA(20:3(5Z,8Z,14Z)-O(11S,12R)/18:3(9Z,12Z,15Z)); PA(20:3(5Z,8Z,14Z)-O(11S,12R)/18:4(6Z,9Z,12Z,15Z)); PA(20:3(5Z,8Z,14Z)-O(11S,12R)/19:0); PA(20:3(5Z,8Z,14Z)-O(11S,12R)/19:2(10Z,13Z)); PA(20:3(5Z,8Z,14Z)-O(11S,12R)/20:0); PA(20:3(5Z,8Z,14Z)-O(11S,12R)/20:1(11Z)); PA(20:3(5Z,8Z,14Z)-O(11S,12R)/20:2(11Z,14Z)); PA(20:3(5Z,8Z,14Z)-O(11S,12R)/20:3(5Z,8Z,11Z)); PA(20:3(5Z,8Z,14Z)-O(11S,12R)/20:3(8Z,11Z,14Z)); PA(20:3(5Z,8Z,14Z)-O(11S,12R)/20:4(5Z,8Z,11Z,14Z)); PA(20:3(5Z,8Z,14Z)-O(11S,12R)/20:4(8Z,11Z,14Z,17Z)); PA(20:3(5Z,8Z,14Z)-O(11S,12R)/20:5(5Z,8Z,11Z,14Z,17Z)); PA(20:3(5Z,8Z,14Z)-O(11S,12R)/21:0); PA(20:3(5Z,8Z,14Z)-O(11S,12R)/22:0); PA(20:3(5Z,8Z,14Z)-O(11S,12R)/22:1(13Z)); PA(20:3(5Z,8Z,14Z)-O(11S,12R)/22:2(13Z,16Z)); PA(20:3(5Z,8Z,14Z)-O(11S,12R)/22:4(7Z,10Z,13Z,16Z)); PA(20:3(5Z,8Z,14Z)-O(11S,12R)/22:5(4Z,7Z,10Z,13Z,16Z)); PA(20:3(5Z,8Z,14Z)-O(11S,12R)/22:5(7Z,10Z,13Z,16Z,19Z)); PA(20:3(5Z,8Z,14Z)-O(11S,12R)/22:6(4Z,7Z,10Z,13Z,16Z,19Z)); PA(20:3(5Z,8Z,14Z)-O(11S,12R)/24:0); PA(20:3(5Z,8Z,14Z)-O(11S,12R)/24:1(15Z)); PA(20:3(5Z,8Z,14Z)-O(11S,12R)/2:0); PA(20:3(5Z,8Z,14Z)-O(11S,12R)/8:0); PA(20:3(5Z,8Z,14Z)-O(11S,12R)/a-13:0); PA(20:3(5Z,8Z,14Z)-O(11S,12R)/a-15:0); PA(20:3(5Z,8Z,14Z)-O(11S,12R)/a-17:0); PA(20:3(5Z,8Z,14Z)-O(11S,12R)/a-21:0); PA(20:3(5Z,8Z,14Z)-O(11S,12R)/a-25:0); PA(20:3(5Z,8Z,14Z)-O(11S,12R)/i-12:0); PA(20:3(5Z,8Z,14Z)-O(11S,12R)/i-13:0); PA(20:3(5Z,8Z,14Z)-O(11S,12R)/i-14:0); PA(20:3(5Z,8Z,14Z)-O(11S,12R)/i-15:0); PA(20:3(5Z,8Z,14Z)-O(11S,12R)/i-16:0); PA(20:3(5Z,8Z,14Z)-O(11S,12R)/i-17:0); PA(20:3(5Z,8Z,14Z)-O(11S,12R)/i-18:0); PA(20:3(5Z,8Z,14Z)-O(11S,12R)/i-19:0); PA(20:3(5Z,8Z,14Z)-O(11S,12R)/i-20:0); PA(20:3(5Z,8Z,14Z)-O(11S,12R)/i-21:0); PA(20:3(5Z,8Z,14Z)-O(11S,12R)/i-22:0); PA(20:3(5Z,8Z,14Z)-O(11S,12R)/i-24:0); PA(20:3(5Z,8Z,14Z)-O(11S,12R)/P-16:0); PA(20:3(6,8,11)-OH(5)/10:0); PA(20:3(6,8,11)-OH(5)/12:0); PA(20:3(6,8,11)-OH(5)/13:0); PA(20:3(6,8,11)-OH(5)/14:0); PA(20:3(6,8,11)-OH(5)/14:1(9Z)); PA(20:3(6,8,11)-OH(5)/15:0); PA(20:3(6,8,11)-OH(5)/16:0); PA(20:3(6,8,11)-OH(5)/16:1(9Z)); PA(20:3(6,8,11)-OH(5)/17:0); PA(20:3(6,8,11)-OH(5)/18:0); PA(20:3(6,8,11)-OH(5)/18:1(11Z)); PA(20:3(6,8,11)-OH(5)/18:1(9Z)); PA(20:3(6,8,11)-OH(5)/18:2(9Z,11Z)); PA(20:3(6,8,11)-OH(5)/18:2(9Z,12Z)); PA(20:3(6,8,11)-OH(5)/18:3(6Z,9Z,12Z)); PA(20:3(6,8,11)-OH(5)/18:3(9Z,12Z,15Z)); PA(20:3(6,8,11)-OH(5)/18:4(6Z,9Z,12Z,15Z)); PA(20:3(6,8,11)-OH(5)/19:0); PA(20:3(6,8,11)-OH(5)/19:2(10Z,13Z)); PA(20:3(6,8,11)-OH(5)/20:0); PA(20:3(6,8,11)-OH(5)/20:1(11Z)); PA(20:3(6,8,11)-OH(5)/20:2(11Z,14Z)); PA(20:3(6,8,11)-OH(5)/20:3(5Z,8Z,11Z)); PA(20:3(6,8,11)-OH(5)/20:3(8Z,11Z,14Z)); PA(20:3(6,8,11)-OH(5)/20:4(5Z,8Z,11Z,14Z)); PA(20:3(6,8,11)-OH(5)/20:4(8Z,11Z,14Z,17Z)); PA(20:3(6,8,11)-OH(5)/20:5(5Z,8Z,11Z,14Z,17Z)); PA(20:3(6,8,11)-OH(5)/21:0); PA(20:3(6,8,11)-OH(5)/22:0); PA(20:3(6,8,11)-OH(5)/22:1(13Z)); PA(20:3(6,8,11)-OH(5)/22:2(13Z,16Z)); PA(20:3(6,8,11)-OH(5)/22:4(7Z,10Z,13Z,16Z)); PA(20:3(6,8,11)-OH(5)/22:5(4Z,7Z,10Z,13Z,16Z)); PA(20:3(6,8,11)-OH(5)/22:5(7Z,10Z,13Z,16Z,19Z)); PA(20:3(6,8,11)-OH(5)/22:6(4Z,7Z,10Z,13Z,16Z,19Z)); PA(20:3(6,8,11)-OH(5)/24:0); PA(20:3(6,8,11)-OH(5)/24:1(15Z)); PA(20:3(6,8,11)-OH(5)/2:0); PA(20:3(6,8,11)-OH(5)/8:0); PA(20:3(6,8,11)-OH(5)/a-13:0); PA(20:3(6,8,11)-OH(5)/a-15:0); PA(20:3(6,8,11)-OH(5)/a-17:0); PA(20:3(6,8,11)-OH(5)/a-21:0); PA(20:3(6,8,11)-OH(5)/a-25:0); PA(20:3(6,8,11)-OH(5)/i-12:0); PA(20:3(6,8,11)-OH(5)/i-13:0); PA(20:3(6,8,11)-OH(5)/i-14:0); PA(20:3(6,8,11)-OH(5)/i-15:0); PA(20:3(6,8,11)-OH(5)/i-16:0); PA(20:3(6,8,11)-OH(5)/i-17:0); PA(20:3(6,8,11)-OH(5)/i-18:0); PA(20:3(6,8,11)-OH(5)/i-19:0); PA(20:3(6,8,11)-OH(5)/i-20:0); PA(20:3(6,8,11)-OH(5)/i-21:0); PA(20:3(6,8,11)-OH(5)/i-22:0); PA(20:3(6,8,11)-OH(5)/i-24:0); PA(20:3(6,8,11)-OH(5)/P-16:0); PA(20:3(8Z,11Z,14Z)-2OH(5,6)/10:0); PA(20:3(8Z,11Z,14Z)-2OH(5,6)/12:0); PA(20:3(8Z,11Z,14Z)-2OH(5,6)/13:0); PA(20:3(8Z,11Z,14Z)-2OH(5,6)/14:0); PA(20:3(8Z,11Z,14Z)-2OH(5,6)/14:1(9Z)); PA(20:3(8Z,11Z,14Z)-2OH(5,6)/15:0); PA(20:3(8Z,11Z,14Z)-2OH(5,6)/16:0); PA(20:3(8Z,11Z,14Z)-2OH(5,6)/16:1(9Z)); PA(20:3(8Z,11Z,14Z)-2OH(5,6)/17:0); PA(20:3(8Z,11Z,14Z)-2OH(5,6)/18:0); PA(20:3(8Z,11Z,14Z)-2OH(5,6)/18:1(11Z)); PA(20:3(8Z,11Z,14Z)-2OH(5,6)/18:1(9Z)); PA(20:3(8Z,11Z,14Z)-2OH(5,6)/18:2(9Z,11Z)); PA(20:3(8Z,11Z,14Z)-2OH(5,6)/18:2(9Z,12Z)); PA(20:3(8Z,11Z,14Z)-2OH(5,6)/18:3(6Z,9Z,12Z)); PA(20:3(8Z,11Z,14Z)-2OH(5,6)/18:3(9Z,12Z,15Z)); PA(20:3(8Z,11Z,14Z)-2OH(5,6)/18:4(6Z,9Z,12Z,15Z)); PA(20:3(8Z,11Z,14Z)-2OH(5,6)/19:0); PA(20:3(8Z,11Z,14Z)-2OH(5,6)/19:2(10Z,13Z)); PA(20:3(8Z,11Z,14Z)-2OH(5,6)/20:0); PA(20:3(8Z,11Z,14Z)-2OH(5,6)/20:1(11Z)); PA(20:3(8Z,11Z,14Z)-2OH(5,6)/20:2(11Z,14Z)); PA(20:3(8Z,11Z,14Z)-2OH(5,6)/20:3(5Z,8Z,11Z)); PA(20:3(8Z,11Z,14Z)-2OH(5,6)/20:3(8Z,11Z,14Z)); PA(20:3(8Z,11Z,14Z)-2OH(5,6)/20:4(5Z,8Z,11Z,14Z)); PA(20:3(8Z,11Z,14Z)-2OH(5,6)/20:4(8Z,11Z,14Z,17Z)); PA(20:3(8Z,11Z,14Z)-2OH(5,6)/20:5(5Z,8Z,11Z,14Z,17Z)); PA(20:3(8Z,11Z,14Z)-2OH(5,6)/21:0); PA(20:3(8Z,11Z,14Z)-2OH(5,6)/22:0); PA(20:3(8Z,11Z,14Z)-2OH(5,6)/22:1(13Z)); PA(20:3(8Z,11Z,14Z)-2OH(5,6)/22:2(13Z,16Z)); PA(20:3(8Z,11Z,14Z)-2OH(5,6)/22:4(7Z,10Z,13Z,16Z)); PA(20:3(8Z,11Z,14Z)-2OH(5,6)/22:5(4Z,7Z,10Z,13Z,16Z)); PA(20:3(8Z,11Z,14Z)-2OH(5,6)/22:5(7Z,10Z,13Z,16Z,19Z)); PA(20:3(8Z,11Z,14Z)-2OH(5,6)/22:6(4Z,7Z,10Z,13Z,16Z,19Z)); PA(20:3(8Z,11Z,14Z)-2OH(5,6)/24:0); PA(20:3(8Z,11Z,14Z)-2OH(5,6)/24:1(15Z)); PA(20:3(8Z,11Z,14Z)-2OH(5,6)/2:0); PA(20:3(8Z,11Z,14Z)-2OH(5,6)/8:0); PA(20:3(8Z,11Z,14Z)-2OH(5,6)/a-13:0); PA(20:3(8Z,11Z,14Z)-2OH(5,6)/a-15:0); PA(20:3(8Z,11Z,14Z)-2OH(5,6)/a-17:0); PA(20:3(8Z,11Z,14Z)-2OH(5,6)/a-21:0); PA(20:3(8Z,11Z,14Z)-2OH(5,6)/a-25:0); PA(20:3(8Z,11Z,14Z)-2OH(5,6)/i-12:0); PA(20:3(8Z,11Z,14Z)-2OH(5,6)/i-13:0); PA(20:3(8Z,11Z,14Z)-2OH(5,6)/i-14:0); PA(20:3(8Z,11Z,14Z)-2OH(5,6)/i-15:0); PA(20:3(8Z,11Z,14Z)-2OH(5,6)/i-16:0); PA(20:3(8Z,11Z,14Z)-2OH(5,6)/i-17:0); PA(20:3(8Z,11Z,14Z)-2OH(5,6)/i-18:0); PA(20:3(8Z,11Z,14Z)-2OH(5,6)/i-19:0); PA(20:3(8Z,11Z,14Z)-2OH(5,6)/i-20:0); PA(20:3(8Z,11Z,14Z)-2OH(5,6)/i-21:0); PA(20:3(8Z,11Z,14Z)-2OH(5,6)/i-22:0); PA(20:3(8Z,11Z,14Z)-2OH(5,6)/i-24:0); PA(20:3(8Z,11Z,14Z)-2OH(5,6)/P-16:0); PA(20:3(8Z,11Z,14Z)-O(5,6)/10:0); PA(20:3(8Z,11Z,14Z)-O(5,6)/12:0); PA(20:3(8Z,11Z,14Z)-O(5,6)/13:0); PA(20:3(8Z,11Z,14Z)-O(5,6)/14:0); PA(20:3(8Z,11Z,14Z)-O(5,6)/14:1(9Z)); PA(20:3(8Z,11Z,14Z)-O(5,6)/15:0); PA(20:3(8Z,11Z,14Z)-O(5,6)/16:0); PA(20:3(8Z,11Z,14Z)-O(5,6)/16:1(9Z)); PA(20:3(8Z,11Z,14Z)-O(5,6)/17:0); PA(20:3(8Z,11Z,14Z)-O(5,6)/18:0); PA(20:3(8Z,11Z,14Z)-O(5,6)/18:1(11Z)); PA(20:3(8Z,11Z,14Z)-O(5,6)/18:1(9Z)); PA(20:3(8Z,11Z,14Z)-O(5,6)/18:2(9Z,11Z)); PA(20:3(8Z,11Z,14Z)-O(5,6)/18:2(9Z,12Z)); PA(20:3(8Z,11Z,14Z)-O(5,6)/18:3(6Z,9Z,12Z)); PA(20:3(8Z,11Z,14Z)-O(5,6)/18:3(9Z,12Z,15Z)); PA(20:3(8Z,11Z,14Z)-O(5,6)/18:4(6Z,9Z,12Z,15Z)); PA(20:3(8Z,11Z,14Z)-O(5,6)/19:0); PA(20:3(8Z,11Z,14Z)-O(5,6)/19:2(10Z,13Z)); PA(20:3(8Z,11Z,14Z)-O(5,6)/20:0); PA(20:3(8Z,11Z,14Z)-O(5,6)/20:1(11Z)); PA(20:3(8Z,11Z,14Z)-O(5,6)/20:2(11Z,14Z)); PA(20:3(8Z,11Z,14Z)-O(5,6)/20:3(5Z,8Z,11Z)); PA(20:3(8Z,11Z,14Z)-O(5,6)/20:3(8Z,11Z,14Z)); PA(20:3(8Z,11Z,14Z)-O(5,6)/20:4(5Z,8Z,11Z,14Z)); PA(20:3(8Z,11Z,14Z)-O(5,6)/20:4(8Z,11Z,14Z,17Z)); PA(20:3(8Z,11Z,14Z)-O(5,6)/20:5(5Z,8Z,11Z,14Z,17Z)); PA(20:3(8Z,11Z,14Z)-O(5,6)/21:0); PA(20:3(8Z,11Z,14Z)-O(5,6)/22:0); PA(20:3(8Z,11Z,14Z)-O(5,6)/22:1(13Z)); PA(20:3(8Z,11Z,14Z)-O(5,6)/22:2(13Z,16Z)); PA(20:3(8Z,11Z,14Z)-O(5,6)/22:4(7Z,10Z,13Z,16Z)); PA(20:3(8Z,11Z,14Z)-O(5,6)/22:5(4Z,7Z,10Z,13Z,16Z)); PA(20:3(8Z,11Z,14Z)-O(5,6)/22:5(7Z,10Z,13Z,16Z,19Z)); PA(20:3(8Z,11Z,14Z)-O(5,6)/22:6(4Z,7Z,10Z,13Z,16Z,19Z)); PA(20:3(8Z,11Z,14Z)-O(5,6)/24:0); PA(20:3(8Z,11Z,14Z)-O(5,6)/24:1(15Z)); PA(20:3(8Z,11Z,14Z)-O(5,6)/2:0); PA(20:3(8Z,11Z,14Z)-O(5,6)/8:0); PA(20:3(8Z,11Z,14Z)-O(5,6)/a-13:0); PA(20:3(8Z,11Z,14Z)-O(5,6)/a-15:0); PA(20:3(8Z,11Z,14Z)-O(5,6)/a-17:0); PA(20:3(8Z,11Z,14Z)-O(5,6)/a-21:0); PA(20:3(8Z,11Z,14Z)-O(5,6)/a-25:0); PA(20:3(8Z,11Z,14Z)-O(5,6)/i-12:0); PA(20:3(8Z,11Z,14Z)-O(5,6)/i-13:0); PA(20:3(8Z,11Z,14Z)-O(5,6)/i-14:0); PA(20:3(8Z,11Z,14Z)-O(5,6)/i-15:0); PA(20:3(8Z,11Z,14Z)-O(5,6)/i-16:0); PA(20:3(8Z,11Z,14Z)-O(5,6)/i-17:0); PA(20:3(8Z,11Z,14Z)-O(5,6)/i-18:0); PA(20:3(8Z,11Z,14Z)-O(5,6)/i-19:0); PA(20:3(8Z,11Z,14Z)-O(5,6)/i-20:0); PA(20:3(8Z,11Z,14Z)-O(5,6)/i-21:0); PA(20:3(8Z,11Z,14Z)-O(5,6)/i-22:0); PA(20:3(8Z,11Z,14Z)-O(5,6)/i-24:0); PA(20:3(8Z,11Z,14Z)-O(5,6)/P-16:0); PA(20:3(8Z,11Z,14Z)/14:0); PA(20:3(8Z,11Z,14Z)/14:1(9Z)); PA(20:3(8Z,11Z,14Z)/15:0); PA(20:3(8Z,11Z,14Z)/16:0); PA(20:3(8Z,11Z,14Z)/16:1(9Z)); PA(20:3(8Z,11Z,14Z)/18:0); PA(20:3(8Z,11Z,14Z)/18:1(11Z)); PA(20:3(8Z,11Z,14Z)/18:1(12Z)-2OH(9,10)); PA(20:3(8Z,11Z,14Z)/18:1(12Z)-O(9S,10R)); PA(20:3(8Z,11Z,14Z)/18:1(9Z)); PA(20:3(8Z,11Z,14Z)/18:1(9Z)-O(12,13)); PA(20:3(8Z,11Z,14Z)/18:2(10E,12Z)+=O(9)); PA(20:3(8Z,11Z,14Z)/18:2(9Z,11E)+=O(13)); PA(20:3(8Z,11Z,14Z)/18:2(9Z,12Z)); PA(20:3(8Z,11Z,14Z)/18:3(10,12,15)-OH(9)); PA(20:3(8Z,11Z,14Z)/18:3(6Z,9Z,12Z)); PA(20:3(8Z,11Z,14Z)/18:3(9,11,15)-OH(13)); PA(20:3(8Z,11Z,14Z)/18:3(9Z,12Z,15Z)); PA(20:3(8Z,11Z,14Z)/18:4(6Z,9Z,12Z,15Z)); PA(20:3(8Z,11Z,14Z)/20:0); PA(20:3(8Z,11Z,14Z)/20:1(11Z)); PA(20:3(8Z,11Z,14Z)/20:2(11Z,14Z)); PA(20:3(8Z,11Z,14Z)/20:3(5Z,11Z,14Z)-O(8,9)); PA(20:3(8Z,11Z,14Z)/20:3(5Z,8Z,11Z)); PA(20:3(8Z,11Z,14Z)/20:3(5Z,8Z,11Z)-O(14R,15S)); PA(20:3(8Z,11Z,14Z)/20:3(5Z,8Z,14Z)-O(11S,12R)); PA(20:3(8Z,11Z,14Z)/20:3(6,8,11)-OH(5)); PA(20:3(8Z,11Z,14Z)/20:3(8Z,11Z,14Z)); PA(20:3(8Z,11Z,14Z)/20:3(8Z,11Z,14Z)-2OH(5,6)); PA(20:3(8Z,11Z,14Z)/20:3(8Z,11Z,14Z)-O(5,6)); PA(20:3(8Z,11Z,14Z)/20:4(5E,8Z,12Z,14Z)-OH(11R)); PA(20:3(8Z,11Z,14Z)/20:4(5Z,7E,11Z,14Z)-OH(9)); PA(20:3(8Z,11Z,14Z)/20:4(5Z,8Z,10E,14Z)-OH(12S)); PA(20:3(8Z,11Z,14Z)/20:4(5Z,8Z,11Z,13E)+=O(15)); PA(20:3(8Z,11Z,14Z)/20:4(5Z,8Z,11Z,13E)-OH(15S)); PA(20:3(8Z,11Z,14Z)/20:4(5Z,8Z,11Z,14Z)); PA(20:3(8Z,11Z,14Z)/20:4(5Z,8Z,11Z,14Z)-OH(16R)); PA(20:3(8Z,11Z,14Z)/20:4(5Z,8Z,11Z,14Z)-OH(17)); PA(20:3(8Z,11Z,14Z)/20:4(5Z,8Z,11Z,14Z)-OH(18R)); PA(20:3(8Z,11Z,14Z)/20:4(5Z,8Z,11Z,14Z)-OH(19S)); PA(20:3(8Z,11Z,14Z)/20:4(5Z,8Z,11Z,14Z)-OH(20)); PA(20:3(8Z,11Z,14Z)/20:4(6E,8Z,11Z,13E)-2OH(5S,15S)); PA(20:3(8Z,11Z,14Z)/20:4(6E,8Z,11Z,14Z)+=O(5)); PA(20:3(8Z,11Z,14Z)/20:4(6E,8Z,11Z,14Z)-OH(5S)); PA(20:3(8Z,11Z,14Z)/20:4(6Z,8E,10E,14Z)-2OH(5S,12R)); PA(20:3(8Z,11Z,14Z)/20:4(7E,9E,11Z,13E)-3OH(5S,6R,15S)); PA(20:3(8Z,11Z,14Z)/20:4(8Z,11Z,14Z,17Z)); PA(20:3(8Z,11Z,14Z)/20:4(8Z,11Z,14Z,17Z)-2OH(5S,6R)); PA(20:3(8Z,11Z,14Z)/20:5(5Z,8Z,10E,14Z,17Z)-OH(12)); PA(20:3(8Z,11Z,14Z)/20:5(5Z,8Z,11Z,14Z,16E)-OH(18)); PA(20:3(8Z,11Z,14Z)/20:5(5Z,8Z,11Z,14Z,16E)-OH(18R)); PA(20:3(8Z,11Z,14Z)/20:5(5Z,8Z,11Z,14Z,17Z)); PA(20:3(8Z,11Z,14Z)/20:5(6E,8Z,11Z,14Z,17Z)-OH(5)); PA(20:3(8Z,11Z,14Z)/20:5(7Z,9Z,11E,13E,17Z)-3OH(5,6,15)); PA(20:3(8Z,11Z,14Z)/22:0); PA(20:3(8Z,11Z,14Z)/22:1(13Z)); PA(20:3(8Z,11Z,14Z)/22:2(13Z,16Z)); PA(20:3(8Z,11Z,14Z)/22:4(7Z,10Z,13Z,16Z)); PA(20:3(8Z,11Z,14Z)/22:5(4Z,7Z,10Z,13Z,16Z)); PA(20:3(8Z,11Z,14Z)/22:5(4Z,7Z,10Z,13Z,19Z)-O(16,17)); PA(20:3(8Z,11Z,14Z)/22:5(7Z,10Z,13Z,16Z,19Z)); PA(20:3(8Z,11Z,14Z)/22:6(4Z,7Z,10Z,12E,16Z,19Z)-OH(14)); PA(20:3(8Z,11Z,14Z)/22:6(4Z,7Z,10Z,13E,15E,19Z)-OH(17)); PA(20:3(8Z,11Z,14Z)/22:6(4Z,7Z,10Z,13Z,16Z,19Z)); PA(20:3(8Z,11Z,14Z)/22:6(4Z,7Z,11E,13Z,15E,19Z)-2OH(10S,17)); PA(20:3(8Z,11Z,14Z)/22:6(4Z,8Z,10Z,13Z,16Z,19Z)-OH(7)); PA(20:3(8Z,11Z,14Z)/22:6(5Z,7Z,10Z,13Z,16Z,19Z)-OH(4)); PA(20:3(8Z,11Z,14Z)/22:6(5Z,8E,10Z,13Z,15E,19Z)-2OH(7S, 17S)); PA(20:3(8Z,11Z,14Z)/24:0); PA(20:3(8Z,11Z,14Z)/24:1(15Z)); PA(20:3(8Z,11Z,14Z)/5-iso PGF2VI); PA(20:3(8Z,11Z,14Z)/6 keto-PGF1alpha); PA(20:3(8Z,11Z,14Z)/LTE4); PA(20:3(8Z,11Z,14Z)/PGD1); PA(20:3(8Z,11Z,14Z)/PGD2); PA(20:3(8Z,11Z,14Z)/PGE1); PA(20:3(8Z,11Z,14Z)/PGE2); PA(20:3(8Z,11Z,14Z)/PGF1alpha); PA(20:3(8Z,11Z,14Z)/PGF2alpha); PA(20:3(8Z,11Z,14Z)/PGJ2); PA(20:3(8Z,11Z,14Z)/TXB2); PA(20:4(5E,8Z,12Z,14Z)-OH(11R)/10:0); PA(20:4(5E,8Z,12Z,14Z)-OH(11R)/12:0); PA(20:4(5E,8Z,12Z,14Z)-OH(11R)/13:0); PA(20:4(5E,8Z,12Z,14Z)-OH(11R)/14:0); PA(20:4(5E,8Z,12Z,14Z)-OH(11R)/14:1(9Z)); PA(20:4(5E,8Z,12Z,14Z)-OH(11R)/15:0); PA(20:4(5E,8Z,12Z,14Z)-OH(11R)/16:0); PA(20:4(5E,8Z,12Z,14Z)-OH(11R)/16:1(9Z)); PA(20:4(5E,8Z,12Z,14Z)-OH(11R)/17:0); PA(20:4(5E,8Z,12Z,14Z)-OH(11R)/18:0); PA(20:4(5E,8Z,12Z,14Z)-OH(11R)/18:1(11Z)); PA(20:4(5E,8Z,12Z,14Z)-OH(11R)/18:1(9Z)); PA(20:4(5E,8Z,12Z,14Z)-OH(11R)/18:2(9Z,11Z)); PA(20:4(5E,8Z,12Z,14Z)-OH(11R)/18:2(9Z,12Z)); PA(20:4(5E,8Z,12Z,14Z)-OH(11R)/18:3(6Z,9Z,12Z)); PA(20:4(5E,8Z,12Z,14Z)-OH(11R)/18:3(9Z,12Z,15Z)); PA(20:4(5E,8Z,12Z,14Z)-OH(11R)/18:4(6Z,9Z,12Z,15Z)); PA(20:4(5E,8Z,12Z,14Z)-OH(11R)/19:0); PA(20:4(5E,8Z,12Z,14Z)-OH(11R)/19:2(10Z,13Z)); PA(20:4(5E,8Z,12Z,14Z)-OH(11R)/20:0); PA(20:4(5E,8Z,12Z,14Z)-OH(11R)/20:1(11Z)); PA(20:4(5E,8Z,12Z,14Z)-OH(11R)/20:2(11Z,14Z)); PA(20:4(5E,8Z,12Z,14Z)-OH(11R)/20:3(5Z,8Z,11Z)); PA(20:4(5E,8Z,12Z,14Z)-OH(11R)/20:3(8Z,11Z,14Z)); PA(20:4(5E,8Z,12Z,14Z)-OH(11R)/20:4(5Z,8Z,11Z,14Z)); PA(20:4(5E,8Z,12Z,14Z)-OH(11R)/20:4(8Z,11Z,14Z,17Z)); PA(20:4(5E,8Z,12Z,14Z)-OH(11R)/20:5(5Z,8Z,11Z,14Z,17Z)); PA(20:4(5E,8Z,12Z,14Z)-OH(11R)/21:0); PA(20:4(5E,8Z,12Z,14Z)-OH(11R)/22:0); PA(20:4(5E,8Z,12Z,14Z)-OH(11R)/22:1(13Z)); PA(20:4(5E,8Z,12Z,14Z)-OH(11R)/22:2(13Z,16Z)); PA(20:4(5E,8Z,12Z,14Z)-OH(11R)/22:4(7Z,10Z,13Z,16Z)); PA(20:4(5E,8Z,12Z,14Z)-OH(11R)/22:5(4Z,7Z,10Z,13Z,16Z)); PA(20:4(5E,8Z,12Z,14Z)-OH(11R)/22:5(7Z,10Z,13Z,16Z,19Z)); PA(20:4(5E,8Z,12Z,14Z)-OH(11R)/22:6(4Z,7Z,10Z,13Z,16Z,19Z)); PA(20:4(5E,8Z,12Z,14Z)-OH(11R)/24:0); PA(20:4(5E,8Z,12Z,14Z)-OH(11R)/24:1(15Z)); PA(20:4(5E,8Z,12Z,14Z)-OH(11R)/2:0); PA(20:4(5E,8Z,12Z,14Z)-OH(11R)/8:0); PA(20:4(5E,8Z,12Z,14Z)-OH(11R)/a-13:0); PA(20:4(5E,8Z,12Z,14Z)-OH(11R)/a-15:0); PA(20:4(5E,8Z,12Z,14Z)-OH(11R)/a-17:0); PA(20:4(5E,8Z,12Z,14Z)-OH(11R)/a-21:0); PA(20:4(5E,8Z,12Z,14Z)-OH(11R)/a-25:0); PA(20:4(5E,8Z,12Z,14Z)-OH(11R)/i-12:0); PA(20:4(5E,8Z,12Z,14Z)-OH(11R)/i-13:0); PA(20:4(5E,8Z,12Z,14Z)-OH(11R)/i-14:0); PA(20:4(5E,8Z,12Z,14Z)-OH(11R)/i-15:0); PA(20:4(5E,8Z,12Z,14Z)-OH(11R)/i-16:0); PA(20:4(5E,8Z,12Z,14Z)-OH(11R)/i-17:0); PA(20:4(5E,8Z,12Z,14Z)-OH(11R)/i-18:0); PA(20:4(5E,8Z,12Z,14Z)-OH(11R)/i-19:0); PA(20:4(5E,8Z,12Z,14Z)-OH(11R)/i-20:0); PA(20:4(5E,8Z,12Z,14Z)-OH(11R)/i-21:0); PA(20:4(5E,8Z,12Z,14Z)-OH(11R)/i-22:0); PA(20:4(5E,8Z,12Z,14Z)-OH(11R)/i-24:0); PA(20:4(5E,8Z,12Z,14Z)-OH(11R)/P-16:0); PA(20:4(5Z,7E,11Z,14Z)-OH(9)/10:0); PA(20:4(5Z,7E,11Z,14Z)-OH(9)/12:0); PA(20:4(5Z,7E,11Z,14Z)-OH(9)/13:0); PA(20:4(5Z,7E,11Z,14Z)-OH(9)/14:0); PA(20:4(5Z,7E,11Z,14Z)-OH(9)/14:1(9Z)); PA(20:4(5Z,7E,11Z,14Z)-OH(9)/15:0); PA(20:4(5Z,7E,11Z,14Z)-OH(9)/16:0); PA(20:4(5Z,7E,11Z,14Z)-OH(9)/16:1(9Z)); PA(20:4(5Z,7E,11Z,14Z)-OH(9)/17:0); PA(20:4(5Z,7E,11Z,14Z)-OH(9)/18:0); PA(20:4(5Z,7E,11Z,14Z)-OH(9)/18:1(11Z)); PA(20:4(5Z,7E,11Z,14Z)-OH(9)/18:1(9Z)); PA(20:4(5Z,7E,11Z,14Z)-OH(9)/18:2(9Z,11Z)); PA(20:4(5Z,7E,11Z,14Z)-OH(9)/18:2(9Z,12Z)); PA(20:4(5Z,7E,11Z,14Z)-OH(9)/18:3(6Z,9Z,12Z)); PA(20:4(5Z,7E,11Z,14Z)-OH(9)/18:3(9Z,12Z,15Z)); PA(20:4(5Z,7E,11Z,14Z)-OH(9)/18:4(6Z,9Z,12Z,15Z)); PA(20:4(5Z,7E,11Z,14Z)-OH(9)/19:0); PA(20:4(5Z,7E,11Z,14Z)-OH(9)/19:2(10Z,13Z)); PA(20:4(5Z,7E,11Z,14Z)-OH(9)/20:0); PA(20:4(5Z,7E,11Z,14Z)-OH(9)/20:1(11Z)); PA(20:4(5Z,7E,11Z,14Z)-OH(9)/20:2(11Z,14Z)); PA(20:4(5Z,7E,11Z,14Z)-OH(9)/20:3(5Z,8Z,11Z)); PA(20:4(5Z,7E,11Z,14Z)-OH(9)/20:3(8Z,11Z,14Z)); PA(20:4(5Z,7E,11Z,14Z)-OH(9)/20:4(5Z,8Z,11Z,14Z)); PA(20:4(5Z,7E,11Z,14Z)-OH(9)/20:4(8Z,11Z,14Z,17Z)); PA(20:4(5Z,7E,11Z,14Z)-OH(9)/20:5(5Z,8Z,11Z,14Z,17Z)); PA(20:4(5Z,7E,11Z,14Z)-OH(9)/21:0); PA(20:4(5Z,7E,11Z,14Z)-OH(9)/22:0); PA(20:4(5Z,7E,11Z,14Z)-OH(9)/22:1(13Z)); PA(20:4(5Z,7E,11Z,14Z)-OH(9)/22:2(13Z,16Z)); PA(20:4(5Z,7E,11Z,14Z)-OH(9)/22:4(7Z,10Z,13Z,16Z)); PA(20:4(5Z,7E,11Z,14Z)-OH(9)/22:5(4Z,7Z,10Z,13Z,16Z)); PA(20:4(5Z,7E,11Z,14Z)-OH(9)/22:5(7Z,10Z,13Z,16Z,19Z)); PA(20:4(5Z,7E,11Z,14Z)-OH(9)/22:6(4Z,7Z,10Z,13Z,16Z,19Z)); PA(20:4(5Z,7E,11Z,14Z)-OH(9)/24:0); PA(20:4(5Z,7E,11Z,14Z)-OH(9)/24:1(15Z)); PA(20:4(5Z,7E,11Z,14Z)-OH(9)/2:0); PA(20:4(5Z,7E,11Z,14Z)-OH(9)/8:0); PA(20:4(5Z,7E,11Z,14Z)-OH(9)/a-13:0); PA(20:4(5Z,7E,11Z,14Z)-OH(9)/a-15:0); PA(20:4(5Z,7E,11Z,14Z)-OH(9)/a-17:0); PA(20:4(5Z,7E,11Z,14Z)-OH(9)/a-21:0); PA(20:4(5Z,7E,11Z,14Z)-OH(9)/a-25:0); PA(20:4(5Z,7E,11Z,14Z)-OH(9)/i-12:0); PA(20:4(5Z,7E,11Z,14Z)-OH(9)/i-13:0); PA(20:4(5Z,7E,11Z,14Z)-OH(9)/i-14:0); PA(20:4(5Z,7E,11Z,14Z)-OH(9)/i-15:0); PA(20:4(5Z,7E,11Z,14Z)-OH(9)/i-16:0); PA(20:4(5Z,7E,11Z,14Z)-OH(9)/i-17:0); PA(20:4(5Z,7E,11Z,14Z)-OH(9)/i-18:0); PA(20:4(5Z,7E,11Z,14Z)-OH(9)/i-19:0); PA(20:4(5Z,7E,11Z,14Z)-OH(9)/i-20:0); PA(20:4(5Z,7E,11Z,14Z)-OH(9)/i-21:0); PA(20:4(5Z,7E,11Z,14Z)-OH(9)/i-22:0); PA(20:4(5Z,7E,11Z,14Z)-OH(9)/i-24:0); PA(20:4(5Z,7E,11Z,14Z)-OH(9)/P-16:0); PA(20:4(5Z,8Z,10E,14Z)-OH(12S)/10:0); PA(20:4(5Z,8Z,10E,14Z)-OH(12S)/12:0); PA(20:4(5Z,8Z,10E,14Z)-OH(12S)/13:0); PA(20:4(5Z,8Z,10E,14Z)-OH(12S)/14:0); PA(20:4(5Z,8Z,10E,14Z)-OH(12S)/14:1(9Z)); PA(20:4(5Z,8Z,10E,14Z)-OH(12S)/15:0); PA(20:4(5Z,8Z,10E,14Z)-OH(12S)/16:0); PA(20:4(5Z,8Z,10E,14Z)-OH(12S)/16:1(9Z)); PA(20:4(5Z,8Z,10E,14Z)-OH(12S)/17:0); PA(20:4(5Z,8Z,10E,14Z)-OH(12S)/18:0); PA(20:4(5Z,8Z,10E,14Z)-OH(12S)/18:1(11Z)); PA(20:4(5Z,8Z,10E,14Z)-OH(12S)/18:1(9Z)); PA(20:4(5Z,8Z,10E,14Z)-OH(12S)/18:2(9Z,11Z)); PA(20:4(5Z,8Z,10E,14Z)-OH(12S)/18:2(9Z,12Z)); PA(20:4(5Z,8Z,10E,14Z)-OH(12S)/18:3(6Z,9Z,12Z)); PA(20:4(5Z,8Z,10E,14Z)-OH(12S)/18:3(9Z,12Z,15Z)); PA(20:4(5Z,8Z,10E,14Z)-OH(12S)/18:4(6Z,9Z,12Z,15Z)); PA(20:4(5Z,8Z,10E,14Z)-OH(12S)/19:0); PA(20:4(5Z,8Z,10E,14Z)-OH(12S)/19:2(10Z,13Z)); PA(20:4(5Z,8Z,10E,14Z)-OH(12S)/20:0); PA(20:4(5Z,8Z,10E,14Z)-OH(12S)/20:1(11Z)); PA(20:4(5Z,8Z,10E,14Z)-OH(12S)/20:2(11Z,14Z)); PA(20:4(5Z,8Z,10E,14Z)-OH(12S)/20:3(5Z,8Z,11Z)); PA(20:4(5Z,8Z,10E,14Z)-OH(12S)/20:3(8Z,11Z,14Z)); PA(20:4(5Z,8Z,10E,14Z)-OH(12S)/20:4(5Z,8Z,11Z,14Z)); PA(20:4(5Z,8Z,10E,14Z)-OH(12S)/20:4(8Z,11Z,14Z,17Z)); PA(20:4(5Z,8Z,10E,14Z)-OH(12S)/20:5(5Z,8Z,11Z,14Z,17Z)); PA(20:4(5Z,8Z,10E,14Z)-OH(12S)/21:0); PA(20:4(5Z,8Z,10E,14Z)-OH(12S)/22:0); PA(20:4(5Z,8Z,10E,14Z)-OH(12S)/22:1(13Z)); PA(20:4(5Z,8Z,10E,14Z)-OH(12S)/22:2(13Z,16Z)); PA(20:4(5Z,8Z,10E,14Z)-OH(12S)/22:4(7Z,10Z,13Z,16Z)); PA(20:4(5Z,8Z,10E,14Z)-OH(12S)/22:5(4Z,7Z,10Z,13Z,16Z)); PA(20:4(5Z,8Z,10E,14Z)-OH(12S)/22:5(7Z,10Z,13Z,16Z,19Z)); PA(20:4(5Z,8Z,10E,14Z)-OH(12S)/22:6(4Z,7Z,10Z,13Z,16Z,19Z)); PA(20:4(5Z,8Z,10E,14Z)-OH(12S)/24:0); PA(20:4(5Z,8Z,10E,14Z)-OH(12S)/24:1(15Z)); PA(20:4(5Z,8Z,10E,14Z)-OH(12S)/2:0); PA(20:4(5Z,8Z,10E,14Z)-OH(12S)/8:0); PA(20:4(5Z,8Z,10E,14Z)-OH(12S)/a-13:0); PA(20:4(5Z,8Z,10E,14Z)-OH(12S)/a-15:0); PA(20:4(5Z,8Z,10E,14Z)-OH(12S)/a-17:0); PA(20:4(5Z,8Z,10E,14Z)-OH(12S)/a-21:0); PA(20:4(5Z,8Z,10E,14Z)-OH(12S)/a-25:0); PA(20:4(5Z,8Z,10E,14Z)-OH(12S)/i-12:0); PA(20:4(5Z,8Z,10E,14Z)-OH(12S)/i-13:0); PA(20:4(5Z,8Z,10E,14Z)-OH(12S)/i-14:0); PA(20:4(5Z,8Z,10E,14Z)-OH(12S)/i-15:0); PA(20:4(5Z,8Z,10E,14Z)-OH(12S)/i-16:0); PA(20:4(5Z,8Z,10E,14Z)-OH(12S)/i-17:0); PA(20:4(5Z,8Z,10E,14Z)-OH(12S)/i-18:0); PA(20:4(5Z,8Z,10E,14Z)-OH(12S)/i-19:0); PA(20:4(5Z,8Z,10E,14Z)-OH(12S)/i-20:0); PA(20:4(5Z,8Z,10E,14Z)-OH(12S)/i-21:0); PA(20:4(5Z,8Z,10E,14Z)-OH(12S)/i-22:0); PA(20:4(5Z,8Z,10E,14Z)-OH(12S)/i-24:0); PA(20:4(5Z,8Z,10E,14Z)-OH(12S)/P-16:0); PA(20:4(5Z,8Z,11Z,13E)+=O(15)/10:0); PA(20:4(5Z,8Z,11Z,13E)+=O(15)/12:0); PA(20:4(5Z,8Z,11Z,13E)+=O(15)/13:0); PA(20:4(5Z,8Z,11Z,13E)+=O(15)/14:0); PA(20:4(5Z,8Z,11Z,13E)+=O(15)/14:1(9Z)); PA(20:4(5Z,8Z,11Z,13E)+=O(15)/15:0); PA(20:4(5Z,8Z,11Z,13E)+=O(15)/16:0); PA(20:4(5Z,8Z,11Z,13E)+=O(15)/16:1(9Z)); PA(20:4(5Z,8Z,11Z,13E)+=O(15)/17:0); PA(20:4(5Z,8Z,11Z,13E)+=O(15)/18:0); PA(20:4(5Z,8Z,11Z,13E)+=O(15)/18:1(11Z)); PA(20:4(5Z,8Z,11Z,13E)+=O(15)/18:1(9Z)); PA(20:4(5Z,8Z,11Z,13E)+=O(15)/18:2(9Z,11Z)); PA(20:4(5Z,8Z,11Z,13E)+=O(15)/18:2(9Z,12Z)); PA(20:4(5Z,8Z,11Z,13E)+=O(15)/18:3(6Z,9Z,12Z)); PA(20:4(5Z,8Z,11Z,13E)+=O(15)/18:3(9Z,12Z,15Z)); PA(20:4(5Z,8Z,11Z,13E)+=O(15)/18:4(6Z,9Z,12Z,15Z)); PA(20:4(5Z,8Z,11Z,13E)+=O(15)/19:0); PA(20:4(5Z,8Z,11Z,13E)+=O(15)/19:2(10Z,13Z)); PA(20:4(5Z,8Z,11Z,13E)+=O(15)/20:0); PA(20:4(5Z,8Z,11Z,13E)+=O(15)/20:1(11Z)); PA(20:4(5Z,8Z,11Z,13E)+=O(15)/20:2(11Z,14Z)); PA(20:4(5Z,8Z,11Z,13E)+=O(15)/20:3(5Z,8Z,11Z)); PA(20:4(5Z,8Z,11Z,13E)+=O(15)/20:3(8Z,11Z,14Z)); PA(20:4(5Z,8Z,11Z,13E)+=O(15)/20:4(5Z,8Z,11Z,14Z)); PA(20:4(5Z,8Z,11Z,13E)+=O(15)/20:4(8Z,11Z,14Z,17Z)); PA(20:4(5Z,8Z,11Z,13E)+=O(15)/20:5(5Z,8Z,11Z,14Z,17Z)); PA(20:4(5Z,8Z,11Z,13E)+=O(15)/21:0); PA(20:4(5Z,8Z,11Z,13E)+=O(15)/22:0); PA(20:4(5Z,8Z,11Z,13E)+=O(15)/22:1(13Z)); PA(20:4(5Z,8Z,11Z,13E)+=O(15)/22:2(13Z,16Z)); PA(20:4(5Z,8Z,11Z,13E)+=O(15)/22:4(7Z,10Z,13Z,16Z)); PA(20:4(5Z,8Z,11Z,13E)+=O(15)/22:5(4Z,7Z,10Z,13Z,16Z)); PA(20:4(5Z,8Z,11Z,13E)+=O(15)/22:5(7Z,10Z,13Z,16Z,19Z)); PA(20:4(5Z,8Z,11Z,13E)+=O(15)/22:6(4Z,7Z,10Z,13Z,16Z,19Z)); PA(20:4(5Z,8Z,11Z,13E)+=O(15)/24:0); PA(20:4(5Z,8Z,11Z,13E)+=O(15)/24:1(15Z)); PA(20:4(5Z,8Z,11Z,13E)+=O(15)/2:0); PA(20:4(5Z,8Z,11Z,13E)+=O(15)/8:0); PA(20:4(5Z,8Z,11Z,13E)+=O(15)/a-13:0); PA(20:4(5Z,8Z,11Z,13E)+=O(15)/a-15:0); PA(20:4(5Z,8Z,11Z,13E)+=O(15)/a-17:0); PA(20:4(5Z,8Z,11Z,13E)+=O(15)/a-21:0); PA(20:4(5Z,8Z,11Z,13E)+=O(15)/a-25:0); PA(20:4(5Z,8Z,11Z,13E)+=O(15)/i-12:0); PA(20:4(5Z,8Z,11Z,13E)+=O(15)/i-13:0); PA(20:4(5Z,8Z,11Z,13E)+=O(15)/i-14:0); PA(20:4(5Z,8Z,11Z,13E)+=O(15)/i-15:0); PA(20:4(5Z,8Z,11Z,13E)+=O(15)/i-16:0); PA(20:4(5Z,8Z,11Z,13E)+=O(15)/i-17:0); PA(20:4(5Z,8Z,11Z,13E)+=O(15)/i-18:0); PA(20:4(5Z,8Z,11Z,13E)+=O(15)/i-19:0); PA(20:4(5Z,8Z,11Z,13E)+=O(15)/i-20:0); PA(20:4(5Z,8Z,11Z,13E)+=O(15)/i-21:0); PA(20:4(5Z,8Z,11Z,13E)+=O(15)/i-22:0); PA(20:4(5Z,8Z,11Z,13E)+=O(15)/i-24:0); PA(20:4(5Z,8Z,11Z,13E)+=O(15)/P-16:0); PA(20:4(5Z,8Z,11Z,13E)-OH(15S)/10:0); PA(20:4(5Z,8Z,11Z,13E)-OH(15S)/12:0); PA(20:4(5Z,8Z,11Z,13E)-OH(15S)/13:0); PA(20:4(5Z,8Z,11Z,13E)-OH(15S)/14:0); PA(20:4(5Z,8Z,11Z,13E)-OH(15S)/14:1(9Z)); PA(20:4(5Z,8Z,11Z,13E)-OH(15S)/15:0); PA(20:4(5Z,8Z,11Z,13E)-OH(15S)/16:0); PA(20:4(5Z,8Z,11Z,13E)-OH(15S)/16:1(9Z)); PA(20:4(5Z,8Z,11Z,13E)-OH(15S)/17:0); PA(20:4(5Z,8Z,11Z,13E)-OH(15S)/18:0); PA(20:4(5Z,8Z,11Z,13E)-OH(15S)/18:1(11Z)); PA(20:4(5Z,8Z,11Z,13E)-OH(15S)/18:1(9Z)); PA(20:4(5Z,8Z,11Z,13E)-OH(15S)/18:2(9Z,11Z)); PA(20:4(5Z,8Z,11Z,13E)-OH(15S)/18:2(9Z,12Z)); PA(20:4(5Z,8Z,11Z,13E)-OH(15S)/18:3(6Z,9Z,12Z)); PA(20:4(5Z,8Z,11Z,13E)-OH(15S)/18:3(9Z,12Z,15Z)); PA(20:4(5Z,8Z,11Z,13E)-OH(15S)/18:4(6Z,9Z,12Z,15Z)); PA(20:4(5Z,8Z,11Z,13E)-OH(15S)/19:0); PA(20:4(5Z,8Z,11Z,13E)-OH(15S)/19:2(10Z,13Z)); PA(20:4(5Z,8Z,11Z,13E)-OH(15S)/20:0); PA(20:4(5Z,8Z,11Z,13E)-OH(15S)/20:1(11Z))

Protein: Diacylglycerol kinase eta (gene DGKH, UniProt Q86XP1, HMDBP04232, locus 13q14.11); also called DAG kinase eta, DGK-eta, Diglyceride kinase eta (part 6 of 13)